ecoli_k12_genome (kshitijtandon/fisabio-gapseq-workshop): butanol and isobutanol biosynthesis (engineered)
Organism: an organism or community that the file does not name
22 reactions and 12 genes.

1. pyruvate:thiamin diphosphate acetaldehydetransferase (decarboxylating), EC 1.2.4.1
   H+ + Pyruvate + TPP → CO2 + 2-Hydroxyethyl-ThPP  (cytosol)
   Genes: NP_414620.1 and (NP_415040.1 or NP_415392.1 or NP_418127.1 or YP_025294.2)
   KEGG R00014; MetaNetX MNXR102428

2. Ethanol:NAD+ oxidoreductase, EC 1.1.1.1
   NAD + Ethanol ⇌ H+ + NADH + Acetaldehyde  (cytosol)
   Genes: NP_415757.1
   KEGG R00754; MetaNetX MNXR95725

3. (2R,3S)-3-methylmalate:NAD+ oxidoreductase, EC 1.1.1.85
   NAD + D-erythro-3-Methylmalate → CO2 + NADH + 2-Oxobutyrate  (cytosol)
   Genes: NP_414615.4 or NP_416314.1
   KEGG R00994; MetaNetX MNXR106779

4. Glycerol:NAD+ oxidoreductase, EC 1.1.1.1
   NAD + Glycerol ⇌ H+ + NADH + D-Glyceraldehyde  (cytosol)
   Genes: NP_415757.1 or NP_417485.4
   KEGG R01036; MetaNetX MNXR95709

5. Retinol:NAD+ oxidoreductase, EC 1.1.1.1
   NAD + Retinol ⇌ H+ + NADH + Retinal  (cytosol)
   Genes: NP_415757.1
   KEGG R02124; MetaNetX MNXR103439

6. Propane-1,3-diol:NAD+ 1-oxidoreductase, EC 1.1.1.1
   H+ + NADH + Propanal ⇌ NAD + Optal  (cytosol)
   Genes: NP_415757.1 or NP_416948.4 or NP_417279.2 or YP_026233.1
   KEGG R02377; MetaNetX MNXR95727

7. Phenylethylalcohol:NAD+ oxidoreductase, EC 1.1.1.1
   NAD + 2-phenylethanol ⇌ H+ + NADH + alpha-Tolualdehyde  (cytosol)
   Genes: NP_415757.1
   KEGG R02611; MetaNetX MNXR95722

8. (3S)-3-Methyl-2-oxopentanoate carboxy-lyase, EC 4.1.1.72
   H+ + 3MOP → CO2 + 2-Methylbutanal  (cytosol)
   KEGG R03894; MetaNetX MNXR94925

9. 4-Hydroxyphenylethanol:NAD+ oxidoreductase, EC 1.1.1.1
   NAD + Tyrosol ⇌ H+ + NADH + 4-Hydroxyphenylacetaldehyde  (cytosol)
   Genes: NP_415757.1
   KEGG R04304; MetaNetX MNXR108795

10. 3-Isopropylmalate:NAD+ oxidoreductase, EC 1.1.1.85
   NAD + 3-Isopropylmalate ⇌ H+ + NADH + 2-isopropyl-3-oxosuccinate  (cytosol)
   Genes: NP_414615.4 or NP_416314.1
   KEGG R04426; MetaNetX MNXR100878

11. rxn03282, EC 1.1.1.1
   NAD + 5beta-Cholestane-3alpha,7alpha,26-triol ⇌ H+ + NADH + 3alpha,7alpha-Dihydroxy-5beta-cholestan-26-al  (cytosol)
   Genes: NP_415757.1
   KEGG R04805; MetaNetX MNXR109129

12. 3,4-Dihydroxyphenylethyleneglycol:NAD+ oxidoreductase, EC 1.1.1.1
   NAD + 3,4-Dihydroxyphenylethyleneglycol ⇌ H+ + NADH + 3,4-Dihydroxymandelaldehyde  (cytosol)
   Genes: NP_415757.1
   KEGG R04880; MetaNetX MNXR94833

13. 3-Methylbutanol:NAD(P) oxidoreductase, EC 1.1.1.1
   NAD + Isoamyl alcohol ⇌ H+ + NADH + 3-Methylbutanal  (cytosol)
   Genes: NP_415757.1
   MetaNetX MNXR95720

14. 1-hydroxymethylnaphthalene:NAD+ oxidoreductase, EC 1.1.1.1
   NAD + 1-Naphthalenemethanol ⇌ H+ + NADH + 1-Naphthaldehyde  (cytosol)
   Genes: NP_415757.1
   KEGG R06917; MetaNetX MNXR110642

15. (2-naphthyl)methanol:NAD+ oxidoreductase, EC 1.1.1.1
   NAD + (2-Naphthyl)methanol ⇌ H+ + NADH + 2-Naphthaldehyde  (cytosol)
   Genes: NP_415757.1
   KEGG R06927; MetaNetX MNXR110652

16. Trichloroethanol:NAD+ oxidoreductase, EC 1.1.1.1
   H+ + NADH + Chloral hydrate → H2O + NAD + Trichloroethanol  (cytosol)
   Genes: NP_415757.1
   KEGG R07105; MetaNetX MNXR110813

17. 3-isopropylmalate dehydrogenase, EC 1.1.1.85
   NAD + 3-Isopropylmalate → CO2 + NADH + 4MOP  (cytosol)
   Genes: NP_414615.4 or NP_416314.1
   KEGG R10052; MetaNetX MNXR113436

18. alcophosphamide:NAD+ oxidoreductase, EC 1.1.1.1
   H+ + NADH + Aldophosphamide ⇌ NAD + Alcophosphamide  (cytosol)
   Genes: NP_415757.1
   KEGG R08281; MetaNetX MNXR111836

19. 2-phenyl-1,3-propanediol monocarbamate:NAD+ oxidoreductase, EC 1.1.1.1
   NAD + 2-Phenyl-1,3-propanediol monocarbamate ⇌ H+ + NADH + 3-Carbamoyl-2-phenylpropionaldehyde  (cytosol)
   Genes: NP_415757.1
   KEGG R08306; MetaNetX MNXR111858

20. 4-hydroxy-5-phenyltetrahydro-1,3-oxazin-2-one:NAD+ oxidoreductase, EC 1.1.1.1
   NAD + 4-Hydroxy-5-phenyltetrahydro-1,3-oxazin-2-one ⇌ H+ + NADH + 5-Phenyl-1,3-oxazinane-2,4-dione  (cytosol)
   Genes: NP_415757.1
   KEGG R08310; MetaNetX MNXR111862

21. trans-3-Chloro-2-propene-1-ol:NAD+ oxidoreductase, EC 1.1.1.1
   NAD + trans-3-Chloro-2-propene-1-ol ⇌ H+ + NADH + 3-Chloroallyl aldehyde  (cytosol)
   Genes: NP_415757.1
   KEGG R05233; MetaNetX MNXR109409

22. cis-3-Chloro-2-propene-1-ol:NAD+ oxidoreductase, EC 1.1.1.1
   NAD + cis-3-Chloro-2-propene-1-ol ⇌ H+ + NADH + cis-3-Chloroallyl aldehyde  (cytosol)
   Genes: NP_415757.1
   KEGG R05234; MetaNetX MNXR109410